One subsystem of AGORA2 Stenotrophomonas maltophilia D457, a genome-scale metabolic model of Stenotrophomonas maltophilia D457, version 2.01: 10 reactions and 18 genes.

1. Carbamoyl-Phosphate Synthase (Glutamine-Hydrolysing), EC 6.3.5.5
   2 ATP + L-glutamine + H2O + Bicarbonate => 2 ADP + Carbamoyl phosphate + L-glutamate + 2 H+ + phosphate  (cytosol)
   Genes: 1163399.5.2032_4.peg or 1163399.5.2033_1.peg

2. aspartate carbamoyltransferase, EC 2.1.3.2
   L-aspartate + Carbamoyl phosphate => N-Carbamoyl-L-aspartate + H+ + phosphate  (cytosol)
   Genes: 1163399.5.1032_5.peg

3. Dihydroorotase, EC 3.5.2.3
   (S)-dihydroorotate + H2O <=> N-Carbamoyl-L-aspartate + H+  (cytosol)
   Genes: 1163399.5.2925_6.peg

4. CTP Synthase (Glutamine), EC 6.3.4.2
   ATP + L-glutamine + H2O + UTP => ADP + CTP + L-glutamate + 2 H+ + phosphate  (cytosol)
   Genes: 1163399.5.1678_19.peg

5. dihydoorotic acid dehydrogenase (quinone8), EC 1.3.5.2
   (S)-dihydroorotate + Ubiquinone-8 => Orotate + Ubiquinol-8  (cytosol)
   Genes: 1163399.5.1947_7.peg

6. Orotidine-5-phosphate pyrophosphate phosphoribosyltransferase, EC 2.4.2.10
   Orotate + 5-Phospho-alpha-D-ribose 1-diphosphate => Orotidine 5-phosphate + Diphosphate  (cytosol)
   Genes: 1163399.5.350_13.peg

7. Orotidine-5-Phosphate Decarboxylase, EC 4.1.1.23
   H+ + Orotidine 5-phosphate => CO2 + UMP  (cytosol)
   Genes: 1163399.5.56_14.peg

8. dihydroorotic acid (menaquinone-8), EC 1.3.5.2
   (S)-dihydroorotate + Menaquinone 8 => Menaquinol 8 + Orotate  (cytosol)
   Genes: 1163399.5.1947_7.peg

9. thymidine kinase GTPThymidine, EC 2.7.1.21
   GTP + Thymidine => dTMP + GDP + H+  (cytosol)

10. yUMP synthetase, EC 4.2.1.70
   alpha-D-Ribose 5-phosphate + uracil <=> H2O + Pseudouridine 5-phosphate  (cytosol)
   Genes: (g.25005.CDS.3330 and (g.25005.CDS.1964 or g.25005.CDS.3332 or g.25005.CDS.3233)) or (g.25005.CDS.3248 and g.25005.CDS.2315 and g.25005.CDS.35 and g.25005.CDS.2546 and g.25005.CDS.78 and g.25005.CDS.4214)

Subsystem: Pyrimidine synthesis